One subsystem of Os_PlantSeed_SEED_model (rtsantos3/RiceMM), a genome-scale metabolic model of Oryza sativa Japonica Group: 3 reactions and 10 genes.
The model file names no subsystems; reactions are grouped by the subsystem or pathway that their identifiers have in BiGG, VMH, KEGG or MetaCyc, so a group may be only a fragment of its pathway.

reaction | equation | compartment | EC | gene rule | PMID
RXN-9555 | H2O + Cis-vaccenoyl-ACPs ⇌ H+ + ACP + (11Z)-octadec-11-enoate | stroma | 3.1.2.14 | LOC_Os01g31760 or LOC_Os02g43090 or LOC_Os06g05130 or LOC_Os06g39520 or LOC_Os09g32760 or LOC_Os11g43820 | -
(Z)-hexadec-11-enoyl-[acyl-carrier protein]:malonyl-[acyl-carrier protein] C-acyltransferase (decarboxylating) | CO2 + ACP + 3-oxo-cis-vaccenoyl-ACPs → Malonyl-acyl-carrierprotein- + O-(S-9Z-hexadecenoylpantetheine-4'-phosphoryl)-L-serine residue | stroma | 2.3.1.179 | LOC_Os04g36800 or LOC_Os06g09630 | -
1.3.1.9-RXN | NAD + Cis-vaccenoyl-ACPs ⇌ NADH + H+ + a ( 2-trans-11-cis)-octadeca-2,11-dienoyl-[acyl-carrier protein] | stroma | 1.3.1.9 | LOC_Os08g23810 or LOC_Os09g10600 | -

Genes: LOC_Os04g36800, LOC_Os06g09630, LOC_Os01g31760, LOC_Os02g43090, LOC_Os06g05130, LOC_Os06g39520, LOC_Os09g32760, LOC_Os11g43820, LOC_Os08g23810, LOC_Os09g10600

Subsystem: cis-vaccenate biosynthesis